One subsystem of Generated by homology with MetaCyc database (JunGeng/Microbiota-D3), a genome-scale metabolic model of Alistipes sp. HGB5: 3 reactions and 2 genes.

- ATP + dTDP → ADP + dTTP in the system. dTDP kinase (EC 2.7.4.6), encoded by WP_009596676.1.
- ATP + dCDP → ADP + dCTP in the system. dCDP kinase (EC 2.7.4.6), encoded by WP_009596676.1.
- dUMP + (-)CH2H4folate → DIHYDROFOLATE-GLU-N + dTMP in the system. dTMP synthase;thymidylate synthase;5,10-methylenetetrahydrofolate:dUMP C-methyltransferase (EC 2.1.1.45), encoded by WP_009596467.1.

Genes: WP_009596676.1, WP_009596467.1

Subsystem: superpathway of pyrimidine deoxyribonucleotides de novo biosynthesis (E. coli)